One subsystem of 1950478.0 (lanl/friendlyNets), a genome-scale metabolic model of Bacteroidales bacterium UBA3290: 3 reactions and 6 genes.
The model file names no subsystems; reactions are grouped by the subsystem or pathway that their identifiers have in BiGG, VMH, KEGG or MetaCyc, so a group may be only a fragment of its pathway.

reaction | equation | compartment | EC | gene rule | PMID
ATP:glycerol 3-phosphotransferase | ATP + Glycerol → ADP + H+ + Glycerol-3-phosphate | cytosol | 2.7.1.30 | MDA3823571.1 | -
Glycerol:NAD+ oxidoreductase | NAD + Glycerol ⇌ NADH + H+ + D-Glyceraldehyde | cytosol | 1.1.1.-, 1.1.1.1, 1.1.1.21 | MDA3821900.1 or MDA3821302.1 or MDA3823332.1 or MDA3824282.1 | -
D-Glyceraldehyde:NAD+ oxidoreductase | H2O + NAD + D-Glyceraldehyde → Glycerate + NADH + 2 H+ | cytosol | 1.2.1.3 | MDA3824290.1 | -

Subsystem: Glycerolipid metabolism